One subsystem of AGORA2 Bacteroides fragilis CL03T12C07, a genome-scale metabolic model of Bacteroides fragilis CL03T12C07, version 2.01: 13 reactions and 17 genes.

- 5-amino-1-(5-phospho-D-ribosyl)imidazole + Water -> 4-Amino-5-hydroxymethyl-2-methylpyrimidine + glycolaldehyde + 0.5 O2 + hydrogenphosphate in the cytosol. 4-amino-5-hydroxymethyl-2-methylpyrimidine synthetase, encoded by HMPREF1067_RS04545.
- 4-Amino-5-hydroxymethyl-2-methylpyrimidine + ATP -> 4-Amino-2-methyl-5-phosphomethylpyrimidine + ADP + proton in the cytosol. hydroxymethylpyrimidine kinase (ATP) (EC 2.7.1.49), encoded by HMPREF1067_RS05465.
- 4-Amino-2-methyl-5-phosphomethylpyrimidine + ATP -> 2-Methyl-4-amino-5-hydroxymethylpyrimidine diphosphate + ADP in the cytosol. phosphomethylpyrimidine kinase (EC 2.7.4.7), encoded by 997879.3.3430_18.peg.
- 2-Methyl-4-amino-5-hydroxymethylpyrimidine diphosphate + 4-Methyl-5-(2-phosphoethyl)-thiazole + proton -> Diphosphate + Thiamin monophosphate in the cytosol. thiamine-phosphate diphosphorylase (EC 2.5.1.3), encoded by HMPREF1067_RS04555.
- ATP + Thiamin monophosphate -> ADP + Thiamine diphosphate in the cytosol. thiamine-phosphate kinase (EC 2.7.4.16), encoded by HMPREF1067_RS10870.
- 2-Methyl-4-amino-5-hydroxymethylpyrimidine diphosphate + 4-Methyl-5-[2-(phosphonooxy)ethyl]-1,3-thiazole-2-carboxylate + 2 proton <-> Carbon dioxide + Diphosphate + Thiamin monophosphate in the cytosol. Thiamine-phosphate diphosphorylase, encoded by 997879.3.3612_5.peg.
- 5-amino-1-(5-phospho-D-ribosyl)imidazole + Water + Nicotinamide adenine dinucleotide -> 4-Amino-2-methyl-5-phosphomethylpyrimidine + 2 Formate + 3 proton + Nicotinamide adenine dinucleotide - reduced in the cytosol. 4-amino-2-methyl-5-phosphomethylpyrimidine synthetase, no gene assigned.
- 5-amino-1-(5-phospho-D-ribosyl)imidazole + S-Adenosyl-L-methionine -> 4-Amino-2-methyl-5-phosphomethylpyrimidine + carbon monoxide + 5-Deoxyadenosine + Formate + 2 proton + L-methionine in the cytosol. 4-amino-2-methyl-5-phosphomethylpyrimidine synthetase, encoded by 997879.3.3614_16.peg.
- 1-deoxy-D-xylulose 5-phosphate + Iminoglycine + Thiocarboxy-[ThiS protein] <-> 2-[(2R,5Z)-2-Carboxy-4-methylthiazol-5(2H)-ylidene]ethyl phosphate + 2 Water + proton + [ThiS protein] in the cytosol. Thiazole synthase, encoded by 997879.3.3613.peg.
- ATP + L-cysteine + 1-deoxy-D-xylulose 5-phosphate + L-tyrosine -> 4-Hydroxy-benzyl alcohol + 4-Methyl-5-(2-phosphoethyl)-thiazole + L-alanine + AMP + Carbon dioxide + Water + proton + Diphosphate in the cytosol. thiazole phosphate synthesis, encoded by unknown gene and HMPREF1067_RS04530 and unknown gene and HMPREF1067_RS04560 and HMPREF1067_RS04550 and unknown gene.
- ATP + Thiamin -> AMP + proton + Thiamine diphosphate in the cytosol. Thiamin Pyrophosphokinase (Ec 2.7.6.2), encoded by HMPREF1067_RS15880.
- Water + Thiamin -> 4-Amino-5-hydroxymethyl-2-methylpyrimidine + 4-Methyl-5-(2-hydroxyethyl)-thiazole + proton in the cytosol. thiaminase (EC 3.5.99.2), encoded by HMPREF1067_RS13175 or HMPREF1067_RS00230 or WP_005775719.1 or WP_005788942.1.
- 4-Methyl-5-(2-hydroxyethyl)-thiazole + ATP -> 4-Methyl-5-(2-phosphoethyl)-thiazole + ADP + proton in the cytosol. hydroxyethylthiazole kinase (EC 2.7.1.50), encoded by HMPREF1067_RS03880.

Genes: HMPREF1067_RS04545, 997879.3.3614_16.peg, 997879.3.3613.peg, HMPREF1067_RS03880, HMPREF1067_RS05465, 997879.3.3430_18.peg, HMPREF1067_RS04530, HMPREF1067_RS04560, HMPREF1067_RS04550, HMPREF1067_RS15880, HMPREF1067_RS13175, HMPREF1067_RS00230, WP_005775719.1, WP_005788942.1, HMPREF1067_RS10870, HMPREF1067_RS04555, 997879.3.3612_5.peg

Subsystem: Thiamine metabolism